AGORA2 Streptococcus agalactiae GB00884: Glyoxylate and dicarboxylate metabolism
Organism: Streptococcus agalactiae GB00884
5 reactions and 6 genes.

1. Glycoaldehyde:CO2 ligase (GCALDL), EC 4.1.1.40
   Carbon dioxide + glycolaldehyde => proton + 3-hydroxypyruvate  (cytosol)
   Genes: SAG0344_RS119255 or QOR44_RS02390 [WP_000660666.1]
   MetaNetX MNXR3013

2. hydroxypyruvate isomerase (HPYRI), EC 5.3.1.22
   3-hydroxypyruvate <=> 2-Hydroxy-3-oxopropanoate  (cytosol)
   Genes: lacA [WP_000152527.1] or WP_000686152.1
   MetaNetX MNXR3014

3. Glyoxylate Oxidase (GLXO1)
   glyoxylate + Water + Nicotinamide adenine dinucleotide => 2 proton + Nicotinamide adenine dinucleotide - reduced + oxalate(2-)  (cytosol)
   Genes: WP_000323650.1
   MetaNetX MNXR100304

4. Glycolate dehydrogenase (NAD) (GLYCLTDx), EC 1.1.1.26
   glyoxylate + proton + Nicotinamide adenine dinucleotide - reduced => glycolate + Nicotinamide adenine dinucleotide  (cytosol)
   Genes: (SAG0344_RS114850 and SAG0344_RS114850) or SAG0344_RS114850
   MetaNetX MNXR2759

5. Glycolate Dehydrogenase (NADP) (GLYCLTDy), EC 1.1.1.79
   glyoxylate + proton + Nicotinamide adenine dinucleotide phosphate - reduced => glycolate + Nicotinamide adenine dinucleotide phosphate  (cytosol)
   Genes: SAG0344_RS114850 and SAG0344_RS114850
   Rhea 10995; KEGG R00465; MetaNetX MNXR100332

Genes: SAG0344_RS119255, QOR44_RS02390, WP_000323650.1, SAG0344_RS114850, lacA, WP_000686152.1